# Chloroalkane and chloroalkene degradation - Stutzerimonas stutzeri RCH2
KEGG pathway psh00625
Organism: Stutzerimonas stutzeri RCH2 (Prokaryotes > Bacteria > other Gammaproteobacteria > Stutzerimonas)
Projected from a reference pathway through KEGG orthologs, so not all of it need apply to this organism.
Class: Metabolism > Xenobiotics biodegradation and metabolism

[Reactions]
* Formaldehyde => Formate. Formaldehyde + NAD+ + H2O <=> Formate + NADH + H+ (R00604, EC 1.2.1.46). Catalysed by glutathione-independent formaldehyde dehydrogenase: Psest_0895.
* 2-Chloroethanol => Chloroacetaldehyde. 2-Chloroethanol + 2 Ferricytochrome c <=> Chloroacetaldehyde + 2 Ferrocytochrome c + 2 H+ (R05285, EC 1.1.2.8). Catalysed by alcohol dehydrogenase (cytochrome c): Psest_2060, Psest_2054.
* Chloroacetaldehyde => Chloroacetic acid. Chloroacetaldehyde + NAD+ + H2O <=> Chloroacetic acid + NADH + H+ (R05286, EC 1.2.1.3). Catalysed by aldehyde dehydrogenase (NAD+): Psest_0905.
* trans-3-Chloro-2-propene-1-ol => trans-3-Chloroallyl aldehyde. trans-3-Chloro-2-propene-1-ol + NAD+ <=> trans-3-Chloroallyl aldehyde + NADH + H+ (R05233, EC 1.1.1.1). Catalysed by S-(hydroxymethyl)glutathione dehydrogenase / alcohol dehydrogenase: Psest_0890, Psest_2816; alcohol dehydrogenase, propanol-preferring: Psest_4317; alcohol dehydrogenase: Psest_0672.
* trans-3-Chloroallyl aldehyde => trans-3-Chloroacrylic acid. trans-3-Chloroallyl aldehyde + H2O <=> trans-3-Chloroacrylic acid + 2 H+ (R05237, EC 1.2.1.3). Catalysed by aldehyde dehydrogenase (NAD+): Psest_0905.
* cis-3-Chloro-2-propene-1-ol => cis-3-Chloroallyl aldehyde. cis-3-Chloro-2-propene-1-ol + NAD+ <=> cis-3-Chloroallyl aldehyde + NADH + H+ (R05234, EC 1.1.1.1). Catalysed by S-(hydroxymethyl)glutathione dehydrogenase / alcohol dehydrogenase: Psest_0890, Psest_2816; alcohol dehydrogenase, propanol-preferring: Psest_4317; alcohol dehydrogenase: Psest_0672.
* cis-3-Chloroallyl aldehyde => cis-3-Chloroacrylic acid. cis-3-Chloroallyl aldehyde + H2O <=> cis-3-Chloroacrylic acid + 2 H+ (R05238, EC 1.2.1.3). Catalysed by aldehyde dehydrogenase (NAD+): Psest_0905.
